Biosynthesis of secondary metabolites - Streptomyces atratus (part 1 of 3)
KEGG pathway sata01110
Organism: Streptomyces atratus (Prokaryotes > Bacteria > Actinomycetota > Streptomyces)
Derived from the reference map by orthology, which does not show that the pathway is active here.
Only part of this genome's gene assignments is listed here.
Class: Pathway map

[Valine/isoleucine biosynthesis, pyruvate => valine / 2-oxobutanoate => isoleucine (module M00019, complete in this genome)]
1) Pyruvate <=> (S)-2-Acetolactate. (S)-2-Acetolactate + CO2 <=> 2 Pyruvate (R00226, EC 2.2.1.6). Catalysed by acetolactate synthase I/II/III large subunit: C5746_14910, C5746_29280, C5746_35995; acetolactate synthase I/III small subunit: C5746_29285.
2) (S)-2-Acetolactate <=> 3-Hydroxy-3-methyl-2-oxobutanoic acid (R05071, EC 1.1.1.86). Catalysed by ketol-acid reductoisomerase: C5746_29290.
3) 3-Hydroxy-3-methyl-2-oxobutanoic acid <=> (R)-2,3-Dihydroxy-3-methylbutanoate. (R)-2,3-Dihydroxy-3-methylbutanoate + NADP+ <=> 3-Hydroxy-3-methyl-2-oxobutanoic acid + NADPH + H+ (R04440, EC 1.1.1.86). Catalysed by ketol-acid reductoisomerase: C5746_29290.
* Alternative to steps 2-3: (S)-2-Acetolactate => (R)-2,3-Dihydroxy-3-methylbutanoate. (R)-2,3-Dihydroxy-3-methylbutanoate + NADP+ <=> (S)-2-Acetolactate + NADPH + H+ (R04439, EC 1.1.1.86). Catalysed by ketol-acid reductoisomerase: C5746_29290.
4) (R)-2,3-Dihydroxy-3-methylbutanoate <=> 3-Methyl-2-oxobutanoic acid. (R)-2,3-Dihydroxy-3-methylbutanoate <=> 3-Methyl-2-oxobutanoic acid + H2O (R04441, EC 4.2.1.9). Catalysed by dihydroxy-acid dehydratase: C5746_18650.
5) 3-Methyl-2-oxobutanoic acid <=> L-Valine. L-Valine + 2-Oxoglutarate <=> 3-Methyl-2-oxobutanoic acid + L-Glutamate (R01214, EC 2.6.1.42). Catalysed by branched-chain amino acid aminotransferase: C5746_01550, C5746_08175, C5746_29360.
6) New starting compound: 2-Oxobutanoate <=> (S)-2-Aceto-2-hydroxybutanoate. Pyruvate + 2-Oxobutanoate <=> (S)-2-Aceto-2-hydroxybutanoate + CO2 (R08648, EC 2.2.1.6). Catalysed by acetolactate synthase I/II/III large subunit: C5746_14910, C5746_29280, C5746_35995; acetolactate synthase I/III small subunit: C5746_29285.
7) (S)-2-Aceto-2-hydroxybutanoate <=> (R)-3-Hydroxy-3-methyl-2-oxopentanoate (R05069, EC 1.1.1.86). Catalysed by ketol-acid reductoisomerase: C5746_29290.
8) (R)-3-Hydroxy-3-methyl-2-oxopentanoate <=> (R)-2,3-Dihydroxy-3-methylpentanoate. (R)-2,3-Dihydroxy-3-methylpentanoate + NADP+ <=> (R)-3-Hydroxy-3-methyl-2-oxopentanoate + NADPH + H+ (R05068, EC 1.1.1.86). Catalysed by ketol-acid reductoisomerase: C5746_29290.
9) (R)-2,3-Dihydroxy-3-methylpentanoate <=> (S)-3-Methyl-2-oxopentanoic acid. (R)-2,3-Dihydroxy-3-methylpentanoate <=> (S)-3-Methyl-2-oxopentanoic acid + H2O (R05070, EC 4.2.1.9). Catalysed by dihydroxy-acid dehydratase: C5746_18650.
10) (S)-3-Methyl-2-oxopentanoic acid <=> L-Isoleucine. L-Isoleucine + 2-Oxoglutarate <=> (S)-3-Methyl-2-oxopentanoic acid + L-Glutamate (R02199, EC 2.6.1.42). Catalysed by branched-chain amino acid aminotransferase: C5746_01550, C5746_08175, C5746_29360.

[Histidine biosynthesis, PRPP => histidine (module M00026, complete in this genome)]
1) 5-Phospho-alpha-D-ribose 1-diphosphate <=> 1-(5-Phospho-D-ribosyl)-ATP. 1-(5-Phospho-D-ribosyl)-ATP + Diphosphate <=> ATP + 5-Phospho-alpha-D-ribose 1-diphosphate (R01071, EC 2.4.2.17). Catalysed by ATP phosphoribosyltransferase: C5746_07610.
2) 1-(5-Phospho-D-ribosyl)-ATP <=> Phosphoribosyl-AMP. 1-(5-Phospho-D-ribosyl)-ATP + H2O <=> Phosphoribosyl-AMP + Diphosphate (R04035, EC 3.6.1.31). Catalysed by phosphoribosyl-ATP pyrophosphohydrolase: C5746_07615.
3) Phosphoribosyl-AMP <=> 5-(5-Phospho-D-ribosylaminoformimino)-1-(5-phosphoribosyl)-imidazole-4-carboxamide. Phosphoribosyl-AMP + H2O <=> 5-(5-Phospho-D-ribosylaminoformimino)-1-(5-phosphoribosyl)-imidazole-4-carboxamide (R04037, EC 3.5.4.19). Catalysed by phosphoribosyl-AMP cyclohydrolase: C5746_11200.
4) 5-(5-Phospho-D-ribosylaminoformimino)-1-(5-phosphoribosyl)-imidazole-4-carboxamide <=> N-(5'-Phospho-D-1'-ribulosylformimino)-5-amino-1-(5''-phospho-D-ribosyl)-4-imidazolecarboxamide (R04640, EC 5.3.1.16). Catalysed by phosphoribosyl isomerase A: C5746_11230.
5) N-(5'-Phospho-D-1'-ribulosylformimino)-5-amino-1-(5''-phospho-D-ribosyl)-4-imidazolecarboxamide <=> D-erythro-1-(Imidazol-4-yl)glycerol 3-phosphate. N-(5'-Phospho-D-1'-ribulosylformimino)-5-amino-1-(5''-phospho-D-ribosyl)-4-imidazolecarboxamide + L-Glutamine <=> D-erythro-1-(Imidazol-4-yl)glycerol 3-phosphate + 1-(5'-Phosphoribosyl)-5-amino-4-imidazolecarboxamide + L-Glutamate (R04558, EC 4.3.2.10). Catalysed by imidazole glycerol-phosphate synthase subunit HisF: C5746_11220; imidazole glycerol-phosphate synthase subunit HisH: C5746_11235.
6) D-erythro-1-(Imidazol-4-yl)glycerol 3-phosphate <=> 3-(Imidazol-4-yl)-2-oxopropyl phosphate. D-erythro-1-(Imidazol-4-yl)glycerol 3-phosphate <=> 3-(Imidazol-4-yl)-2-oxopropyl phosphate + H2O (R03457, EC 4.2.1.19). Catalysed by imidazoleglycerol-phosphate dehydratase: C5746_11240.
7) 3-(Imidazol-4-yl)-2-oxopropyl phosphate <=> L-Histidinol phosphate. L-Histidinol phosphate + 2-Oxoglutarate <=> 3-(Imidazol-4-yl)-2-oxopropyl phosphate + L-Glutamate (R03243, EC 2.6.1.9). Catalysed by histidinol-phosphate aminotransferase: C5746_05255, C5746_10195, C5746_11245, hisC (C5746_21135), C5746_38910.
8) L-Histidinol phosphate <=> L-Histidinol. L-Histidinol phosphate + H2O <=> L-Histidinol + Orthophosphate (R03013, EC 3.1.3.15). Catalysed by histidinol-phosphatase: hisN (C5746_27610).
9) L-Histidinol <=> L-Histidinal. L-Histidinol + NAD+ <=> L-Histidinal + NADH + H+ (R03012, EC 1.1.1.23). Catalysed by histidinol dehydrogenase: hisD (C5746_11250).
10) L-Histidinal <=> L-Histidine. L-Histidinal + H2O + NAD+ <=> L-Histidine + NADH + H+ (R01163, EC 1.1.1.23). Catalysed by histidinol dehydrogenase: hisD.

[Heme biosynthesis, plants and bacteria, glutamate => heme (module M00121, complete in this genome)]
1) L-Glutamate <=> L-Glutamyl-tRNA(Glu). tRNA(Glu) + L-Glutamate + ATP <=> L-Glutamyl-tRNA(Glu) + Diphosphate + AMP (R05578, EC 6.1.1.17). Catalysed by glutamyl-tRNA synthetase: C5746_29575.
2) L-Glutamyl-tRNA(Glu) <=> (S)-4-Amino-5-oxopentanoate. L-Glutamyl-tRNA(Glu) + NADPH + H+ <=> (S)-4-Amino-5-oxopentanoate + tRNA(Glu) + NADP+ (R04109, EC 1.2.1.70). Catalysed by glutamyl-tRNA reductase: C5746_18515.
3) (S)-4-Amino-5-oxopentanoate <=> 5-Aminolevulinate. 5-Aminolevulinate <=> (S)-4-Amino-5-oxopentanoate (R02272, EC 5.4.3.8). Catalysed by glutamate-1-semialdehyde 2,1-aminomutase: C5746_07695, hemL (C5746_18255).
4) 5-Aminolevulinate <=> Porphobilinogen. 2 5-Aminolevulinate <=> Porphobilinogen + 2 H2O (R00036, EC 4.2.1.24). Catalysed by porphobilinogen synthase: C5746_18500.
5) Porphobilinogen <=> Hydroxymethylbilane. 4 Porphobilinogen + H2O <=> Hydroxymethylbilane + 4 Ammonia (R00084, EC 2.5.1.61). Catalysed by hydroxymethylbilane synthase: C5746_18510, hemC (C5746_41495).
6) Hydroxymethylbilane <=> Uroporphyrinogen III. Hydroxymethylbilane <=> Uroporphyrinogen III + H2O (R03165, EC 4.2.1.75). Catalysed by uroporphyrinogen-III synthase: C5746_03465, C5746_16180; uroporphyrinogen III methyltransferase / synthase: C5746_18505.
7) Uroporphyrinogen III <=> Coproporphyrinogen III. Uroporphyrinogen III <=> Coproporphyrinogen III + 4 CO2 (R03197, EC 4.1.1.37). Catalysed by uroporphyrinogen decarboxylase: C5746_32320.
8) Coproporphyrinogen III <=> Protoporphyrinogen IX. Coproporphyrinogen III + 2 S-Adenosyl-L-methionine <=> Protoporphyrinogen IX + 2 CO2 + 2 L-Methionine + 2 5'-Deoxyadenosine (R06895, EC 1.3.98.3). Catalysed by oxygen-independent coproporphyrinogen III oxidase: C5746_35920.
9) Protoporphyrinogen IX <=> Protoporphyrin. Protoporphyrinogen IX + 3 Oxygen <=> Protoporphyrin + 3 Hydrogen peroxide (R03222, EC 1.3.3.4). Catalysed by protoporphyrinogen/coproporphyrinogen III oxidase: hemG (C5746_32335).
10) Protoporphyrin <=> Heme. Protoporphyrin + Fe2+ <=> Heme + 2 H+ (R00310, EC 4.98.1.1). Catalysed by protoporphyrin/coproporphyrin ferrochelatase: C5746_31150.

[Riboflavin biosynthesis, plants and bacteria, GTP => riboflavin/FMN/FAD (module M00125, complete in this genome)]
1) GTP <=> 2,5-Diamino-6-(5-phospho-D-ribosylamino)pyrimidin-4(3H)-one. GTP + 4 H2O <=> Formate + 2,5-Diamino-6-(5-phospho-D-ribosylamino)pyrimidin-4(3H)-one + 2 Orthophosphate (R00425, EC 3.5.4.25). Catalysed by 3,4-dihydroxy 2-butanone 4-phosphate synthase / GTP cyclohydrolase II: C5746_07625.
2) 2,5-Diamino-6-(5-phospho-D-ribosylamino)pyrimidin-4(3H)-one <=> 5-Amino-6-(5'-phosphoribosylamino)uracil. 2,5-Diamino-6-(5-phospho-D-ribosylamino)pyrimidin-4(3H)-one + H2O <=> 5-Amino-6-(5'-phosphoribosylamino)uracil + Ammonia (R03459, EC 3.5.4.26). Catalysed by diaminohydroxyphosphoribosylaminopyrimidine deaminase / 5-amino-6-(5-phosphoribosylamino)uracil reductase: ribD (C5746_07640).
3) 5-Amino-6-(5'-phosphoribosylamino)uracil <=> 5-Amino-6-(5'-phospho-D-ribitylamino)uracil. 5-Amino-6-(5'-phospho-D-ribitylamino)uracil + NADP+ <=> 5-Amino-6-(5'-phosphoribosylamino)uracil + NADPH + H+ (R03458, EC 1.1.1.193). Catalysed by diaminohydroxyphosphoribosylaminopyrimidine deaminase / 5-amino-6-(5-phosphoribosylamino)uracil reductase: ribD.
4) 5-Amino-6-(5'-phospho-D-ribitylamino)uracil <=> 5-Amino-6-(1-D-ribitylamino)uracil. 5-Amino-6-(5'-phospho-D-ribitylamino)uracil + H2O <=> 5-Amino-6-(1-D-ribitylamino)uracil + Orthophosphate (R07280, EC 3.1.3.104). Catalysed by FMN hydrolase / 5-amino-6-(5-phospho-D-ribitylamino)uracil phosphatase: C5746_41500.
5) New starting compound: D-Ribulose 5-phosphate <=> L-3,4-Dihydroxybutan-2-one 4-phosphate. D-Ribulose 5-phosphate <=> L-3,4-Dihydroxybutan-2-one 4-phosphate + Formate (R07281, EC 4.1.99.12). Catalysed by 3,4-dihydroxy 2-butanone 4-phosphate synthase / GTP cyclohydrolase II: C5746_07625.
6) 5-Amino-6-(1-D-ribitylamino)uracil + L-3,4-Dihydroxybutan-2-one 4-phosphate <=> 6,7-Dimethyl-8-(D-ribityl)lumazine. 5-Amino-6-(1-D-ribitylamino)uracil + L-3,4-Dihydroxybutan-2-one 4-phosphate <=> 6,7-Dimethyl-8-(D-ribityl)lumazine + 2 H2O + Orthophosphate (R04457, EC 2.5.1.78). Catalysed by 6,7-dimethyl-8-ribityllumazine synthase: C5746_07620.
7) 6,7-Dimethyl-8-(D-ribityl)lumazine <=> Riboflavin. 2 6,7-Dimethyl-8-(D-ribityl)lumazine <=> Riboflavin + 5-Amino-6-(1-D-ribitylamino)uracil (R00066, EC 2.5.1.9). Catalysed by riboflavin synthase: C5746_07635.
8) Riboflavin <=> FMN. ATP + Riboflavin <=> ADP + FMN (R00549, EC 2.7.1.26). Catalysed by riboflavin kinase / FMN adenylyltransferase: C5746_30370.
9) FMN <=> FAD. ATP + FMN <=> Diphosphate + FAD (R00161, EC 2.7.7.2). Catalysed by riboflavin kinase / FMN adenylyltransferase: C5746_30370.

[C5 isoprenoid biosynthesis, non-mevalonate pathway (module M00096, complete in this genome)]
1) D-Glyceraldehyde 3-phosphate + Pyruvate <=> 1-Deoxy-D-xylulose 5-phosphate. Pyruvate + D-Glyceraldehyde 3-phosphate <=> 1-Deoxy-D-xylulose 5-phosphate + CO2 (R05636, EC 2.2.1.7). Catalysed by 1-deoxy-D-xylulose-5-phosphate synthase: dxs (C5746_32235), dxs (C5746_35880).
2) 1-Deoxy-D-xylulose 5-phosphate <=> 2-C-Methyl-D-erythritol 4-phosphate. 2-C-Methyl-D-erythritol 4-phosphate + NADP+ <=> 1-Deoxy-D-xylulose 5-phosphate + NADPH + H+ (R05688, EC 1.1.1.267). Catalysed by 1-deoxy-D-xylulose-5-phosphate reductoisomerase: C5746_30285.
3) 2-C-Methyl-D-erythritol 4-phosphate <=> 4-(Cytidine 5'-diphospho)-2-C-methyl-D-erythritol. 2-C-Methyl-D-erythritol 4-phosphate + CTP <=> 4-(Cytidine 5'-diphospho)-2-C-methyl-D-erythritol + Diphosphate (R05633, EC 2.7.7.60). Catalysed by 2-C-methyl-D-erythritol 4-phosphate cytidylyltransferase: C5746_22675.
4) 4-(Cytidine 5'-diphospho)-2-C-methyl-D-erythritol <=> 2-Phospho-4-(cytidine 5'-diphospho)-2-C-methyl-D-erythritol. 4-(Cytidine 5'-diphospho)-2-C-methyl-D-erythritol + ATP <=> 2-Phospho-4-(cytidine 5'-diphospho)-2-C-methyl-D-erythritol + ADP (R05634, EC 2.7.1.148). Catalysed by 4-diphosphocytidyl-2-C-methyl-D-erythritol kinase: C5746_17235.
5) 2-Phospho-4-(cytidine 5'-diphospho)-2-C-methyl-D-erythritol <=> 2-C-Methyl-D-erythritol 2,4-cyclodiphosphate. 2-Phospho-4-(cytidine 5'-diphospho)-2-C-methyl-D-erythritol <=> 2-C-Methyl-D-erythritol 2,4-cyclodiphosphate + CMP (R05637, EC 4.6.1.12). Catalysed by 2-C-methyl-D-erythritol 2,4-cyclodiphosphate synthase: C5746_22680.
6) 2-C-Methyl-D-erythritol 2,4-cyclodiphosphate <=> 1-Hydroxy-2-methyl-2-butenyl 4-diphosphate. 2-C-Methyl-D-erythritol 2,4-cyclodiphosphate + 2 Reduced ferredoxin <=> 1-Hydroxy-2-methyl-2-butenyl 4-diphosphate + H2O + 2 Oxidized ferredoxin (R08689, EC 1.17.7.1). Catalysed by (E)-4-hydroxy-3-methylbut-2-enyl-diphosphate synthase: C5746_30295, C5746_35875. Alternatively: 1-Hydroxy-2-methyl-2-butenyl 4-diphosphate + H2O + Oxidized flavodoxin <=> 2-C-Methyl-D-erythritol 2,4-cyclodiphosphate + Reduced flavodoxin (R10859, EC 1.17.7.3). Catalysed by (E)-4-hydroxy-3-methylbut-2-enyl-diphosphate synthase: C5746_30295, C5746_35875.
7) 1-Hydroxy-2-methyl-2-butenyl 4-diphosphate <=> Isopentenyl diphosphate. 1-Hydroxy-2-methyl-2-butenyl 4-diphosphate + 2 Reduced ferredoxin + 2 H+ <=> Isopentenyl diphosphate + 2 Oxidized ferredoxin + H2O (R05884, EC 1.17.7.4). Catalysed by 4-hydroxy-3-methylbut-2-en-1-yl diphosphate reductase: C5746_26860.
8) Isopentenyl diphosphate <=> Dimethylallyl diphosphate (R01123, EC 5.3.3.2). Catalysed by isopentenyl-diphosphate Delta-isomerase: C5746_35785.

[Siroheme biosynthesis, glutamyl-tRNA => siroheme (module M00846, complete in this genome)]
1) L-Glutamyl-tRNA(Glu) <=> (S)-4-Amino-5-oxopentanoate. Reaction R04109 (C5746_18515), as in step 2 of module M00121.
2) (S)-4-Amino-5-oxopentanoate <=> 5-Aminolevulinate. Reaction R02272 (C5746_07695, hemL), as in step 3 of module M00121.
3) 5-Aminolevulinate <=> Porphobilinogen. Reaction R00036 (C5746_18500), as in step 4 of module M00121.
4) Porphobilinogen <=> Hydroxymethylbilane. Reaction R00084 (C5746_18510, hemC), as in step 5 of module M00121.
5) Hydroxymethylbilane <=> Uroporphyrinogen III. Reaction R03165 (C5746_03465, C5746_16180, C5746_18505), as in step 6 of module M00121.
6) Uroporphyrinogen III <=> Precorrin 2. 2 S-Adenosyl-L-methionine + Uroporphyrinogen III <=> 2 S-Adenosyl-L-homocysteine + Precorrin 2 (R03194, EC 2.1.1.107). Catalysed by uroporphyrin-III C-methyltransferase / precorrin-2 dehydrogenase / sirohydrochlorin ferrochelatase: cobA (C5746_08235); uroporphyrinogen III methyltransferase / synthase: C5746_18505.
7) Precorrin 2 <=> Sirohydrochlorin. Precorrin 2 + NAD+ <=> Sirohydrochlorin + NADH + H+ (R03947, EC 1.3.1.76). Catalysed by uroporphyrin-III C-methyltransferase / precorrin-2 dehydrogenase / sirohydrochlorin ferrochelatase: cobA.
8) Sirohydrochlorin <=> Siroheme. Siroheme + 2 H+ <=> Fe2+ + Sirohydrochlorin (R02864, EC 4.99.1.4). Catalysed by uroporphyrin-III C-methyltransferase / precorrin-2 dehydrogenase / sirohydrochlorin ferrochelatase: cobA.

[Threonine biosynthesis, aspartate => homoserine => threonine (module M00018, complete in this genome)]
1) L-Aspartate <=> 4-Phospho-L-aspartate. ATP + L-Aspartate <=> ADP + 4-Phospho-L-aspartate (R00480, EC 2.7.2.4). Catalysed by aspartate kinase: C5746_19415.
2) 4-Phospho-L-aspartate <=> L-Aspartate 4-semialdehyde. L-Aspartate 4-semialdehyde + Orthophosphate + NADP+ <=> 4-Phospho-L-aspartate + NADPH + H+ (R02291, EC 1.2.1.11). Catalysed by aspartate-semialdehyde dehydrogenase: C5746_14335, C5746_19410.
3) L-Aspartate 4-semialdehyde <=> L-Homoserine. L-Homoserine + NAD+ <=> L-Aspartate 4-semialdehyde + NADH + H+ (R01773, EC 1.1.1.3). Catalysed by homoserine dehydrogenase: C5746_28355. Alternatively: L-Homoserine + NADP+ <=> L-Aspartate 4-semialdehyde + NADPH + H+ (R01775, EC 1.1.1.3). Catalysed by homoserine dehydrogenase: C5746_28355.
4) L-Homoserine <=> O-Phospho-L-homoserine. ATP + L-Homoserine <=> ADP + O-Phospho-L-homoserine (R01771, EC 2.7.1.39). Catalysed by homoserine kinase: C5746_28365.
5) O-Phospho-L-homoserine <=> L-Threonine. O-Phospho-L-homoserine + H2O <=> L-Threonine + Orthophosphate (R01466, EC 4.2.3.1). Catalysed by threonine synthase: C5746_22920, C5746_26920, C5746_28360.

[Ornithine-ammonia cycle (module M00978, complete in this genome)]
1) Ammonia <=> L-Glutamine. ATP + L-Glutamate + Ammonia <=> ADP + Orthophosphate + L-Glutamine (R00253, EC 6.3.1.2). Catalysed by glutamine synthetase: C5746_08515, glnA (C5746_12015), C5746_12100, glnA (C5746_12280).
2) L-Glutamine <=> Carbamoyl phosphate. 2 ATP + L-Glutamine + HCO3- + H2O <=> 2 ADP + Orthophosphate + L-Glutamate + Carbamoyl phosphate (R00575, EC 6.3.5.5). Catalysed by carbamoyl-phosphate synthase large subunit: C5746_02650, carB (C5746_07850); carbamoyl-phosphate synthase small subunit: C5746_07855.
3) Carbamoyl phosphate <=> L-Citrulline. Carbamoyl phosphate + L-Ornithine <=> Orthophosphate + L-Citrulline (R01398, EC 2.1.3.3). Catalysed by ornithine carbamoyltransferase: argF (C5746_31680).
4) L-Citrulline <=> N-(L-Arginino)succinate. ATP + L-Citrulline + L-Aspartate <=> AMP + Diphosphate + N-(L-Arginino)succinate (R01954, EC 6.3.4.5). Catalysed by argininosuccinate synthase: C5746_08335, C5746_37935.
5) N-(L-Arginino)succinate <=> L-Arginine. N-(L-Arginino)succinate <=> Fumarate + L-Arginine (R01086, EC 4.3.2.1). Catalysed by argininosuccinate lyase: argH (C5746_08330).
6) L-Arginine <=> CO2 + Ammonia. L-Arginine + 2 H2O <=> L-Ornithine + CO2 + 2 Ammonia (R13308, EC 3.5.3.27). Catalysed by arginine dihydrolase: C5746_12455.

[Leucine biosynthesis, 2-oxoisovalerate => 2-oxoisocaproate (module M00432, complete in this genome)]
1) 3-Methyl-2-oxobutanoic acid + Acetyl-CoA <=> alpha-Isopropylmalate. alpha-Isopropylmalate + CoA <=> Acetyl-CoA + 3-Methyl-2-oxobutanoic acid + H2O (R01213, EC 2.3.3.13). Catalysed by 2-isopropylmalate synthase: leuA (C5746_13655), C5746_29390.
2) alpha-Isopropylmalate <=> (2R,3S)-3-Isopropylmalate. alpha-Isopropylmalate <=> 2-Isopropylmaleate + H2O (R03968, EC 4.2.1.33). Catalysed by 3-isopropylmalate/(R)-2-methylmalate dehydratase large subunit: leuC (C5746_29625); 3-isopropylmalate/(R)-2-methylmalate dehydratase small subunit: leuD (C5746_29630). Then: (2R,3S)-3-Isopropylmalate <=> 2-Isopropylmaleate + H2O (R04001, EC 4.2.1.33). Catalysed by 3-isopropylmalate/(R)-2-methylmalate dehydratase large subunit: leuC; 3-isopropylmalate/(R)-2-methylmalate dehydratase small subunit: leuD.
3) (2R,3S)-3-Isopropylmalate => 4-Methyl-2-oxopentanoate. (2R,3S)-3-Isopropylmalate + NAD+ <=> (2S)-2-Isopropyl-3-oxosuccinate + NADH + H+ (R04426, EC 1.1.1.85). Catalysed by 3-isopropylmalate dehydrogenase: C5746_29355. Then: 4-Methyl-2-oxopentanoate + CO2 <=> (2S)-2-Isopropyl-3-oxosuccinate (R01652). Non-enzymatic.

[dTDP-L-Rha biosynthesis, Glc-1P => dTDP-L-Rha (module M00793, complete in this genome)]
1) D-Glucose 1-phosphate <=> dTDP-glucose. dTTP + D-Glucose 1-phosphate <=> Diphosphate + dTDP-glucose (R02328, EC 2.7.7.24). Catalysed by glucose-1-phosphate thymidylyltransferase: C5746_13960.
2) dTDP-glucose <=> dTDP-4-oxo-6-deoxy-D-glucose. dTDP-glucose <=> dTDP-4-oxo-6-deoxy-D-glucose + H2O (R06513, EC 4.2.1.46). Catalysed by dTDP-glucose 4,6-dehydratase: rfbB (C5746_02655), rfbB (C5746_13955).
3) dTDP-4-oxo-6-deoxy-D-glucose <=> dTDP-4-dehydro-beta-L-rhamnose (R06514, EC 5.1.3.13). Catalysed by dTDP-4-dehydrorhamnose 3,5-epimerase: rfbC (C5746_13935).
4) dTDP-4-dehydro-beta-L-rhamnose <=> dTDP-L-rhamnose. dTDP-L-rhamnose + NADP+ <=> dTDP-4-dehydro-beta-L-rhamnose + NADPH + H+ (R02777, EC 1.1.1.133). Catalysed by dTDP-4-dehydrorhamnose reductase: rfbD (C5746_13950).

[C10-C20 isoprenoid biosynthesis, bacteria (module M00364, complete in this genome)]
1) Dimethylallyl diphosphate + Isopentenyl diphosphate <=> Geranyl diphosphate. Dimethylallyl diphosphate + Isopentenyl diphosphate <=> Diphosphate + Geranyl diphosphate (R01658, EC 2.5.1.1). Catalysed by geranylgeranyl diphosphate synthase, type I: C5746_27815, C5746_35855, C5746_37235, C5746_38865.
2) Geranyl diphosphate + Isopentenyl diphosphate <=> trans,trans-Farnesyl diphosphate. Geranyl diphosphate + Isopentenyl diphosphate <=> Diphosphate + trans,trans-Farnesyl diphosphate (R02003, EC 2.5.1.10). Catalysed by geranylgeranyl diphosphate synthase, type I: C5746_27815, C5746_35855, C5746_37235, C5746_38865.
3) trans,trans-Farnesyl diphosphate + Isopentenyl diphosphate <=> Geranylgeranyl diphosphate. trans,trans-Farnesyl diphosphate + Isopentenyl diphosphate <=> Diphosphate + Geranylgeranyl diphosphate (R02061, EC 2.5.1.29). Catalysed by geranylgeranyl diphosphate synthase, type I: C5746_27815, C5746_35855, C5746_37235, C5746_38865.

[Lysine biosynthesis, DAP aminotransferase pathway, aspartate => lysine (module M00527, partly present)]
1) L-Aspartate <=> 4-Phospho-L-aspartate. Reaction R00480 (C5746_19415), as in step 1 of module M00018.
2) 4-Phospho-L-aspartate <=> L-Aspartate 4-semialdehyde. Reaction R02291 (C5746_14335, C5746_19410), as in step 2 of module M00018.
3) L-Aspartate 4-semialdehyde <=> (2S,4S)-4-Hydroxy-2,3,4,5-tetrahydrodipicolinate. L-Aspartate 4-semialdehyde + Pyruvate <=> (2S,4S)-4-Hydroxy-2,3,4,5-tetrahydrodipicolinate + H2O (R10147, EC 4.3.3.7). Catalysed by 4-hydroxy-tetrahydrodipicolinate synthase: dapA (C5746_10405), dapA (C5746_30500).
4) (2S,4S)-4-Hydroxy-2,3,4,5-tetrahydrodipicolinate <=> 2,3,4,5-Tetrahydrodipicolinate. 2,3,4,5-Tetrahydrodipicolinate + NAD+ + H2O <=> (2S,4S)-4-Hydroxy-2,3,4,5-tetrahydrodipicolinate + NADH + H+ (R04198, EC 1.17.1.8). Catalysed by 4-hydroxy-tetrahydrodipicolinate reductase: C5746_30475. Alternatively: 2,3,4,5-Tetrahydrodipicolinate + NADP+ + H2O <=> (2S,4S)-4-Hydroxy-2,3,4,5-tetrahydrodipicolinate + NADPH + H+ (R04199, EC 1.17.1.8). Catalysed by 4-hydroxy-tetrahydrodipicolinate reductase: C5746_30475.
5) 2,3,4,5-Tetrahydrodipicolinate <=> LL-2,6-Diaminoheptanedioate. Reaction R07613.
6) LL-2,6-Diaminoheptanedioate <=> meso-2,6-Diaminoheptanedioate (R02735, EC 5.1.1.7). Catalysed by diaminopimelate epimerase: C5746_30740.
7) meso-2,6-Diaminoheptanedioate <=> L-Lysine. meso-2,6-Diaminoheptanedioate <=> L-Lysine + CO2 (R00451, EC 4.1.1.20). Catalysed by diaminopimelate decarboxylase: lysA (C5746_04030), C5746_21650, lysA (C5746_28350), C5746_38275.

[Shikimate pathway, phosphoenolpyruvate + erythrose-4P => chorismate (module M00022, partly present)]
1) Phosphoenolpyruvate + D-Erythrose 4-phosphate <=> 2-Dehydro-3-deoxy-D-arabino-heptonate 7-phosphate. Phosphoenolpyruvate + D-Erythrose 4-phosphate + H2O <=> 2-Dehydro-3-deoxy-D-arabino-heptonate 7-phosphate + Orthophosphate (R01826, EC 2.5.1.54). Catalysed by 3-deoxy-7-phosphoheptulonate synthase: C5746_11600.
2) 2-Dehydro-3-deoxy-D-arabino-heptonate 7-phosphate <=> 3-Dehydroquinate. 2-Dehydro-3-deoxy-D-arabino-heptonate 7-phosphate <=> 3-Dehydroquinate + Orthophosphate (R03083, EC 4.2.3.4). Catalysed by shikimate kinase / 3-dehydroquinate synthase: C5746_07910.
3) 3-Dehydroquinate <=> 3-Dehydroshikimate. 3-Dehydroquinate <=> 3-Dehydroshikimate + H2O (R03084, EC 4.2.1.10). Catalysed by 3-dehydroquinate dehydratase II: aroQ (C5746_07905).
4) 3-Dehydroshikimate <=> Shikimate. Reaction R02413.
5) Shikimate <=> Shikimate 3-phosphate. ATP + Shikimate <=> ADP + Shikimate 3-phosphate (R02412, EC 2.7.1.71). Catalysed by shikimate kinase / 3-dehydroquinate synthase: C5746_07910.
6) Shikimate 3-phosphate <=> 5-O-(1-Carboxyvinyl)-3-phosphoshikimate. Phosphoenolpyruvate + Shikimate 3-phosphate <=> Orthophosphate + 5-O-(1-Carboxyvinyl)-3-phosphoshikimate (R03460, EC 2.5.1.19). Catalysed by 3-phosphoshikimate 1-carboxyvinyltransferase: aroA (C5746_27630).
7) 5-O-(1-Carboxyvinyl)-3-phosphoshikimate <=> Chorismate. 5-O-(1-Carboxyvinyl)-3-phosphoshikimate <=> Chorismate + Orthophosphate (R01714, EC 4.2.3.5). Catalysed by chorismate synthase: aroC (C5746_07915).

[Tryptophan biosynthesis, chorismate => tryptophan (module M00023, partly present)]
1) Chorismate <=> Anthranilate. Chorismate + Ammonia <=> Anthranilate + Pyruvate + H2O (R00985, EC 4.1.3.27). Catalysed by anthranilate synthase component I: C5746_11195. Alternatively: Chorismate + L-Glutamine <=> Anthranilate + Pyruvate + L-Glutamate (R00986, EC 4.1.3.27). Catalysed by anthranilate synthase component I: C5746_11195.
2) Anthranilate <=> N-(5-Phospho-D-ribosyl)anthranilate. N-(5-Phospho-D-ribosyl)anthranilate + Diphosphate <=> Anthranilate + 5-Phospho-alpha-D-ribose 1-diphosphate (R01073, EC 2.4.2.18). Catalysed by anthranilate phosphoribosyltransferase: trpD (C5746_11735).
3) N-(5-Phospho-D-ribosyl)anthranilate <=> 1-(2-Carboxyphenylamino)-1-deoxy-D-ribulose 5-phosphate (R03509, EC 5.3.1.24). Catalysed by phosphoribosyl isomerase A: C5746_11230.
4) 1-(2-Carboxyphenylamino)-1-deoxy-D-ribulose 5-phosphate <=> Indoleglycerol phosphate. 1-(2-Carboxyphenylamino)-1-deoxy-D-ribulose 5-phosphate <=> Indoleglycerol phosphate + CO2 + H2O (R03508, EC 4.1.1.48). Catalysed by indole-3-glycerol phosphate synthase: C5746_11175.
5) Indoleglycerol phosphate <=> L-Tryptophan. L-Serine + Indoleglycerol phosphate <=> L-Tryptophan + D-Glyceraldehyde 3-phosphate + H2O (R02722, EC 4.2.1.20). Catalysed by tryptophan synthase alpha chain: C5746_11160; tryptophan synthase beta chain: trpB (C5746_11165); tryptophan synthase beta chain: C5746_38460.

[Glyoxylate cycle (module M00012, partly present)]
1) Acetyl-CoA + Oxaloacetate <=> Citrate. Citrate + CoA <=> Acetyl-CoA + H2O + Oxaloacetate (R00351, EC 2.3.3.1). Catalysed by citrate synthase: C5746_14765, C5746_23650, C5746_30950, C5746_30955.
2) Citrate <=> cis-Aconitate. Citrate <=> cis-Aconitate + H2O (R01325, EC 4.2.1.3). Catalysed by aconitate hydratase: acnA (C5746_32160).
3) cis-Aconitate <=> Isocitrate. Isocitrate <=> cis-Aconitate + H2O (R01900, EC 4.2.1.3). Catalysed by aconitate hydratase: acnA.
4) Isocitrate <=> Glyoxylate. Reaction R00479.
5) Acetyl-CoA + Glyoxylate <=> (S)-Malate. (S)-Malate + CoA <=> Acetyl-CoA + H2O + Glyoxylate (R00472, EC 2.3.3.9). Catalysed by malate synthase: C5746_33585.
6) (S)-Malate <=> Oxaloacetate. (S)-Malate + NAD+ <=> Oxaloacetate + NADH + H+ (R00342, EC 1.1.1.37). Catalysed by malate dehydrogenase: C5746_25425.

[Pantothenate biosynthesis, valine/L-aspartate => pantothenate (module M00119, partly present)]
1) L-Valine <=> 3-Methyl-2-oxobutanoic acid. Reaction R01214 (C5746_01550, C5746_08175, C5746_29360), as in step 5 of module M00019.
2) 3-Methyl-2-oxobutanoic acid <=> 2-Dehydropantoate. 5,10-Methylenetetrahydrofolate + 3-Methyl-2-oxobutanoic acid + H2O <=> Tetrahydrofolate + 2-Dehydropantoate (R01226, EC 2.1.2.11). Catalysed by 3-methyl-2-oxobutanoate hydroxymethyltransferase: panB (C5746_12330).
3) 2-Dehydropantoate <=> (R)-Pantoate. Reaction R02472.
4) New starting compound: L-Aspartate <=> beta-Alanine. L-Aspartate <=> beta-Alanine + CO2 (R00489, EC 4.1.1.11, 4.1.1.15). Catalysed by aspartate 1-decarboxylase: C5746_36695; glutamate decarboxylase: C5746_18965.
5) (R)-Pantoate + beta-Alanine <=> Pantothenate. ATP + (R)-Pantoate + beta-Alanine <=> AMP + Diphosphate + Pantothenate (R02473, EC 6.3.2.1). Catalysed by pantoate--beta-alanine ligase: C5746_18790.

[Trehalose biosynthesis, D-glucose-1P => trehalose (module M00565, partly present)]
1) D-Glucose 1-phosphate <=> ADP-glucose. Reaction R00948.
2) ADP-glucose <=> Amylose. Reaction R02421.
3) Amylose <=> Starch (R02110, EC 2.4.1.18). Catalysed by 1,4-alpha-glucan branching enzyme: C5746_28810.
4) Starch <=> Maltodextrin. Starch + n H2O <=> (n+1) Maltodextrin (R11261, EC 3.2.1.68). Catalysed by isoamylase: glgX (C5746_28890), glgX (C5746_32775).
5) Maltodextrin <=> 1-alpha-D-[(1->4)-alpha-D-Glucosyl](n-1)-alpha-D-glucopyranoside (R01824, EC 5.4.99.15). Catalysed by (1->4)-alpha-D-glucan 1-alpha-D-glucosylmutase: treY (C5746_32770).
6) 1-alpha-D-[(1->4)-alpha-D-Glucosyl](n-1)-alpha-D-glucopyranoside <=> alpha,alpha-Trehalose. 1-alpha-D-[(1->4)-alpha-D-Glucosyl](n-1)-alpha-D-glucopyranoside + H2O <=> alpha,alpha-Trehalose + Maltodextrin (R11256, EC 3.2.1.141). Catalysed by maltooligosyltrehalose trehalohydrolase: treZ (C5746_32725).

[Phenylalanine biosynthesis, chorismate => phenylpyruvate => phenylalanine (module M00024, partly present)]
1) Chorismate <=> Prephenate (R01715, EC 5.4.99.5). Catalysed by chorismate mutase: C5746_10990; chorismate mutase: C5746_25255; chorismate mutase: aroH (C5746_09595).
2) Prephenate <=> Phenylpyruvate. Prephenate <=> Phenylpyruvate + H2O + CO2 (R01373, EC 4.2.1.51). Catalysed by prephenate dehydratase: C5746_21230.
3) Phenylpyruvate <=> L-Phenylalanine. L-Phenylalanine + 2-Oxoglutarate <=> Phenylpyruvate + L-Glutamate (R00694, EC 2.6.1.1, 2.6.1.9). Catalysed by aspartate aminotransferase: C5746_24605; histidinol-phosphate aminotransferase: C5746_05255, C5746_10195, C5746_11245, hisC, C5746_38910.

[Ergothioneine biosynthesis, bacteria, histidine => ergothioneine (module M01062, partly present)]
1) L-Glutamate + L-Cysteine => gamma-L-Glutamyl-L-cysteine. ATP + L-Glutamate + L-Cysteine <=> ADP + Orthophosphate + gamma-L-Glutamyl-L-cysteine (R00894, EC 6.3.2.2). Catalysed by glutamate---cysteine ligase: egtA (C5746_37030).
2) New starting compound: L-Histidine => Hercynine. L-Histidine + 3 S-Adenosyl-L-methionine + H+ <=> Hercynine + 3 S-Adenosyl-L-homocysteine (R01169, EC 2.1.1.44). Catalysed by L-histidine Nalpha-methyltransferase: egtD (C5746_37015).
3) gamma-L-Glutamyl-L-cysteine + Hercynine => gamma-L-Glutamyl-S-(hercyn-2-yl)-L-cysteine S-oxide. Hercynine + gamma-L-Glutamyl-L-cysteine + Oxygen <=> gamma-L-Glutamyl-S-(hercyn-2-yl)-L-cysteine S-oxide + H2O (R11013, EC 1.14.99.50). Catalysed by gamma-glutamyl hercynylcysteine S-oxide synthase: C5746_37025.
4) gamma-L-Glutamyl-S-(hercyn-2-yl)-L-cysteine S-oxide => S-(Hercyn-2-yl)-L-cysteine S-oxide. gamma-L-Glutamyl-S-(hercyn-2-yl)-L-cysteine S-oxide + H2O <=> S-(Hercyn-2-yl)-L-cysteine S-oxide + L-Glutamate (R11021, EC 3.5.1.118). Catalysed by gamma-glutamyl hercynylcysteine S-oxide hydrolase: egtC (C5746_37020).
5) S-(Hercyn-2-yl)-L-cysteine S-oxide => Ergothioneine. Reaction R11023.

[dTDP-D-desosamine biosynthesis (module M00797, partly present)]
1) dTDP-4-oxo-6-deoxy-D-glucose <=> dTDP-4-amino-4,6-dideoxy-D-glucose. dTDP-4-amino-4,6-dideoxy-D-glucose + 2-Oxoglutarate <=> dTDP-4-oxo-6-deoxy-D-glucose + L-Glutamate (R02773, EC 2.6.1.33). Catalysed by dTDP-4-amino-4,6-dideoxy-D-glucose transaminase: C5746_38530.
2) dTDP-4-amino-4,6-dideoxy-D-glucose <=> dTDP-3-oxo-4,6-dideoxy-D-glucose. dTDP-4-amino-4,6-dideoxy-D-glucose + S-Adenosyl-L-methionine + Reduced acceptor <=> dTDP-3-oxo-4,6-dideoxy-D-glucose + Ammonia + L-Methionine + 5'-Deoxyadenosine + Acceptor (R08583, EC 4.3.1.30). Catalysed by dTDP-4-amino-4,6-dideoxy-D-glucose ammonia-lyase: desII (C5746_38525).
3) dTDP-3-oxo-4,6-dideoxy-D-glucose <=> dTDP-3-amino-3,4,6-trideoxy-D-glucose. Reaction R06426.
4) dTDP-3-amino-3,4,6-trideoxy-D-glucose <=> dTDP-D-desosamine. Reaction R06427.
